One subsystem of Path2Models BMID000000141302, a genome-scale metabolic model of Corynebacterium variabile (strain DSM 44702 / JCM 12073 / NCIMB 30131): 20 reactions and 31 genes.
The model assigns no subsystems; reactions are grouped by the KEGG pathway of their KEGG reaction, so a group may be only a fragment of its pathway. Arrows are two-way because the pipeline did not curate directions.

1. D-fructose-1,6-bisphosphate D-glyceraldehyde-3-phosphate-lyase (glycerone-phosphate-forming), EC 4.1.2.13
   D-fructofuranose 1,6-bisphosphate(4-) <-> D-glyceraldehyde 3-phosphate + glycerone phosphate  (intracellular)
   Genes: CVAR_0399 or MetaCyc_GHOU_413_MONOMER

2. 2-deoxy-D-ribose-5-phosphate acetaldehyde-lyase (D-glyceraldehyde-3-phosphate-forming), EC 4.1.2.4
   D-glyceraldehyde 3-phosphate + acetaldehyde <-> 2-deoxy-D-ribofuranose 5-phosphate(2-)  (intracellular)
   Genes: CVAR_2755 or MetaCyc_GHOU_2836_MONOMER

3. R02750, EC 2.7.1.15
   H(+) + 2-deoxy-D-ribofuranose 5-phosphate(2-) + ADP <-> ATP + Deoxyribose  (intracellular)
   Genes: CVAR_3010

4. 2-deoxy-D-ribose 1-phosphate 1,5-phosphomutase, EC 5.4.2.7
   2-deoxy-alpha-D-ribose 1-phosphate(2-) <-> 2-deoxy-D-ribofuranose 5-phosphate(2-)  (intracellular)
   Genes: MetaCyc_GHOU_2287_MONOMER

5. Sedoheptulose-7-phosphate:D-glyceraldehyde-3-phosphate glycolaldehyde transferase, EC 2.2.1.1
   sedoheptulose 7-phosphate(2-) + D-glyceraldehyde 3-phosphate <-> D-xylulose 5-phosphate(2-) + D-ribose 5-phosphate  (intracellular)
   Genes: CVAR_1474 or MetaCyc_GHOU_1530_MONOMER

6. ATP:D-ribose-5-phosphate diphosphotransferase, EC 2.7.6.1
   H(+) + AMP + 5-phosphoribosyl diphosphate <-> ATP + D-ribose 5-phosphate  (intracellular)
   Genes: CVAR_2017 or MetaCyc_GHOU_2090_MONOMER

7. ATP:D-ribose 5-phosphotransferase, EC 2.7.1.15
   H(+) + ADP + D-ribose 5-phosphate <-> ATP + beta-D-ribose  (intracellular)
   Genes: CVAR_3010

8. D-ribose-5-phosphate aldose-ketose-isomerase, EC 5.3.1.20, 5.3.1.6
   D-ribulose 5-phosphate(2-) <-> D-ribose 5-phosphate  (intracellular)
   Genes: CVAR_0823 or MetaCyc_GHOU_861_MONOMER

9. D-Ribulose-5-phosphate 3-epimerase, EC 5.1.3.1
   D-xylulose 5-phosphate(2-) <-> D-ribulose 5-phosphate(2-)  (intracellular)
   Genes: CVAR_3043 or MetaCyc_GHOU_1549_MONOMER

10. 6-phospho-D-gluconate:NADP+ 2-oxidoreductase (decarboxylating), EC 1.1.1.-, 1.1.1.44
   CO(2) + D-ribulose 5-phosphate(2-) + NADPH <-> 6-phosphonatooxy-D-gluconate + NADP(+)  (intracellular)
   Genes: CVAR_1307 or MetaCyc_GHOU_1365_MONOMER

11. 6-Phospho-D-glucono-1,5-lactone lactonohydrolase, EC 3.1.1.31
   H2O + 6-O-phosphono-D-glucono-1,5-lactone <-> H(+) + 6-phosphonatooxy-D-gluconate  (intracellular)
   Genes: CVAR_1478 or MetaCyc_GHOU_1534_MONOMER

12. ATP:D-Gluconate 6-phosphotransferase, EC 2.7.1.12
   H(+) + 6-phosphonatooxy-D-gluconate + ADP <-> ATP + D-gluconate  (intracellular)
   Genes: CVAR_0583 or CVAR_2950 or MetaCyc_GHOU_3038_MONOMER

13. D-glucose-6-phosphate:NADP+ 1-oxidoreductase, EC 1.1.1.49
   H(+) + 6-O-phosphono-D-glucono-1,5-lactone + NADPH <-> NADP(+) + beta-D-glucose 6-phosphate(2-)  (intracellular)
   Genes: CVAR_1476 or MetaCyc_GHOU_1532_MONOMER

14. alpha-D-Glucose 6-phosphate ketol-isomerase, EC 5.1.3.15, 5.3.1.9
   alpha-D-glucose 6-phosphate(2-) <-> beta-D-glucose 6-phosphate(2-)  (intracellular)
   Genes: CVAR_0678

15. D-Fructose 6-phosphate:D-glyceraldehyde-3-phosphate glycolaldehyde transferase, EC 2.2.1.1
   D-xylulose 5-phosphate(2-) + D-erythrose 4-phosphate(2-) <-> D-glyceraldehyde 3-phosphate + beta-D-fructofuranose 6-phosphate(2-)  (intracellular)
   Genes: CVAR_1474 or MetaCyc_GHOU_1530_MONOMER

16. sedoheptulose-7-phosphate:D-glyceraldehyde-3-phosphate glyceronetransferase, EC 2.2.1.2
   D-erythrose 4-phosphate(2-) + beta-D-fructofuranose 6-phosphate(2-) <-> sedoheptulose 7-phosphate(2-) + D-glyceraldehyde 3-phosphate  (intracellular)
   Genes: CVAR_1475 or MetaCyc_GHOU_1531_MONOMER

17. ATP:D-fructose-6-phosphate 1-phosphotransferase, EC 2.7.1.11
   H(+) + D-fructofuranose 1,6-bisphosphate(4-) + ADP <-> ATP + beta-D-fructofuranose 6-phosphate(2-)  (intracellular)
   Genes: CVAR_1795 or CVAR_1921 or MetaCyc_GHOU_1865_MONOMER

18. D-Fructose-1,6-bisphosphate 1-phosphohydrolase, EC 3.1.3.11
   H2O + D-fructofuranose 1,6-bisphosphate(4-) <-> beta-D-fructofuranose 6-phosphate(2-) + phosphate  (intracellular)
   Genes: CVAR_1921 or CVAR_1795 or MetaCyc_GHOU_1993_MONOMER

19. alpha-D-Glucose 6-phosphate ketol-isomerase, EC 5.3.1.9
   beta-D-fructofuranose 6-phosphate(2-) <-> alpha-D-glucose 6-phosphate(2-)  (intracellular)
   Genes: CVAR_0678 or MetaCyc_GHOU_708_MONOMER

20. ADP:D-fructose-6-phosphate 1-phosphotransferase, EC 2.7.1.146
   H(+) + AMP + D-fructofuranose 1,6-bisphosphate(4-) <-> ADP + beta-D-fructofuranose 6-phosphate(2-)  (intracellular)
   Genes: CVAR_1795 or CVAR_1921

Genes: CVAR_0399, MetaCyc_GHOU_413_MONOMER, CVAR_1795, CVAR_1921, MetaCyc_GHOU_1865_MONOMER, MetaCyc_GHOU_1993_MONOMER, CVAR_0678, MetaCyc_GHOU_708_MONOMER, CVAR_3010, CVAR_2755, MetaCyc_GHOU_2836_MONOMER, CVAR_2017, MetaCyc_GHOU_2090_MONOMER, CVAR_1474, MetaCyc_GHOU_1530_MONOMER, CVAR_0823, MetaCyc_GHOU_861_MONOMER, CVAR_3043, MetaCyc_GHOU_1549_MONOMER, CVAR_1307, MetaCyc_GHOU_1365_MONOMER, CVAR_1478, MetaCyc_GHOU_1534_MONOMER, CVAR_1476, MetaCyc_GHOU_1532_MONOMER, CVAR_0583, CVAR_2950, MetaCyc_GHOU_3038_MONOMER, CVAR_1475, MetaCyc_GHOU_1531_MONOMER, MetaCyc_GHOU_2287_MONOMER

Subsystem: Pentose phosphate pathway